AGORA2 Salmonella enterica subsp enterica serovar Kentucky str CDC 191: Tyrosine metabolism
Organism: Salmonella enterica subsp enterica serovar Kentucky str CDC 191
18 reactions and 31 genes.

- 3,4-Dihydroxymandelaldehyde + H+ + NADH <=> 3,4-Dihydroxyphenylethyleneglycol + NAD+ in the cytosol. 3, 4-Dihydroxyphenylethyleneglycol:NAD+ Oxidoreductase (EC 1.1.1.1), encoded by WP_000152563.1 or SEKB_RS06030 or SEKB_RS15185 or SEKB_RS03775 or WP_000864930.1 or SEKB_RS02855 or WP_000645184.1.
- 3-Hydroxyphenylacetate + H+ + NADH + O2 => (3,4-dihydroxyphenyl)acetate + H2O + NAD+ in the cytosol. 3-Hydroxyphenylacetate,NADH:oxygen oxidoreductase (3-hydroxylating) (EC 1.14.13.3), encoded by SEKB_RS17865.
- (3,4-dihydroxyphenyl)acetate + O2 => 5-Carboxymethyl-2-hydroxymuconate semialdehyde + H+ in the cytosol. 3,4-dihydroxyphenylacetate 2,3-dioxygenase (EC 1.13.11.15), encoded by (SEKB_RS17885 or WP_000516977.1) or (WP_000516977.1 or SEKB_RS17885).
- 5-Carboxymethyl-2-hydroxymuconate semialdehyde + H2O + NAD+ => 5-Carboxymethyl-2-hydroxymuconate + 2 H+ + NADH in the cytosol. 4 carboxy 2 hydroxymuconate 6 semialdehyde dehydrogenase (EC 1.1.1.312), encoded by WP_000723522.1 or SEKB_RS17880.
- 5-Carboxymethyl-2-hydroxymuconate <=> 5-Carboxy-2-oxohept-3-enedioate in the cytosol. 5 carboxymethyl 2 hydroxymuconate delta isomerase (EC 5.3.3.10), encoded by SEKB_RS17890.
- 5-Carboxy-2-oxohept-3-enedioate + H+ => 2-Hydroxyhepta-2-4-dienedioate + CO2 in the cytosol. 5 carboxy 2 oxohept 3 enedioate decarboxylation (EC 4.1.1.68), encoded by SEKB_RS17875.
- 2-Hydroxyhepta-2-4-dienedioate <=> 2-Oxohept-3-ene-1,7-dioate in the cytosol. 2-hydroxyhepta-2,4-diene-1,7-dioate isomerase (EC 4.1.1.68), encoded by SEKB_RS17875 or WP_000679210.1.
- 2-Oxohept-3-ene-1,7-dioate + H2O => 2,4-Dihydroxyhept-2-enedioate in the cytosol. 2-oxo-hept-3-ene-1,7-dioate hydratase (EC 4.2.1.-), encoded by SEKB_RS17895 or WP_000884795.1.
- 2,4-Dihydroxyhept-2-enedioate => Pyruvate + Succinic semialdehyde in the cytosol. 2,4-dihydroxyhept-2-ene-1,7-dioic acid aldolase (EC 4.1.2.52), encoded by SEKB_RS17900 or WP_000785056.1.
- 2,5-dihydroxybenzoate + O2 <=> H+ + Maleylpyruvate in the cytosol. Gentisate:oxygen 1,2-oxidoreductase (decyclizing), encoded by WP_001289857.1 or SEKB_RS00985.
- Maleylpyruvate <=> 3-Fumarylpyruvate in the cytosol. 3-Maleylpyruvate cis-trans-isomerase, encoded by WP_000861341.1 or WP_000969434.1.
- NAD+ + Prephenate => 3-(4-hydroxyphenyl)pyruvate + CO2 + NADH in the cytosol. prephenate dehydrogenase (EC 1.3.1.12), encoded by SEKB_RS20890.
- 2 3-(4-hydroxyphenyl)pyruvate + O2 => 2 4-hydroxyphenylacetate + 2 CO2 in the cytosol. 4-Hydroxyphenylpyruvate:oxygen oxidoreductase (decarboxylating), encoded by WP_000815324.1.
- 4-hydroxyphenylacetate + H+ + NADH + O2 => (3,4-dihydroxyphenyl)acetate + H2O + NAD+ in the cytosol. 4-hydroxyphenylacetate,nadh[c]:oxygen oxidoreductase (3-hydroxylating) (EC 1.14.13.3), encoded by SEKB_RS17865.
- 2-Oxoglutarate + L-tyrosine <=> 3-(4-hydroxyphenyl)pyruvate + L-glutamate in the cytosol. Tyrosine Transaminase (EC 2.6.1.1, 2.6.1.5, 2.6.1.57, 2.6.1.9), encoded by SEKB_RS17615 or SEKB_RS08270 or ((WP_000102698.1 or SEKB_RS00340) and unknown gene).
- NADP+ + Prephenate => 3-(4-hydroxyphenyl)pyruvate + CO2 + NADPH in the cytosol. PrephenateNADP+ oxidoreductase(decarboxylating) (EC 1.3.1.13), encoded by SEKB_RS20890.
- ATP + H+ + Protein tyrosine <=> Protein Tyrosine Phosphate + ADP in the cytosol. ATP:[protein]-L-tyrosine O-phosphotransferase (receptor-type), encoded by WP_001519073.1.
- S-Adenosyl-L-methionine + Tyramine => N-methyltyraminium + S-Adenosyl-L-homocysteine + H+ in the cytosol. Catechol O-Methyltransferase (EC 2.1.1.6), encoded by SEKB_RS00130.